Microbial metabolism in diverse environments - Cavia porcellus (domestic guinea pig) (part 1 of 2)
KEGG pathway cpoc01120
Organism: Cavia porcellus (domestic guinea pig) (Eukaryotes > Animals > Mammals > Rodents)
Projected from a reference pathway through KEGG orthologs, so not all of it need apply to this organism.
Class: Pathway map

Pentose phosphate pathway (Pentose phosphate cycle) (module M00004, complete in this genome):
1. beta-D-Glucose 6-phosphate <=> D-Glucono-1,5-lactone 6-phosphate. beta-D-Glucose 6-phosphate + NADP+ <=> D-Glucono-1,5-lactone 6-phosphate + NADPH + H+ (R02736, EC 1.1.1.363, 1.1.1.49). Catalysed by glucose-6-phosphate 1-dehydrogenase: G6pd (100722769). Alternatively: beta-D-Glucose 6-phosphate + NAD+ <=> D-Glucono-1,5-lactone 6-phosphate + NADH + H+ (R10907, EC 1.1.1.363). Catalysed by glucose-6-phosphate 1-dehydrogenase: G6pd.
2. D-Glucono-1,5-lactone 6-phosphate <=> 6-Phospho-D-gluconate. D-Glucono-1,5-lactone 6-phosphate + H2O <=> 6-Phospho-D-gluconate (R02035, EC 3.1.1.31). Catalysed by 6-phosphogluconolactonase: Pgls (100734971).
3. 6-Phospho-D-gluconate <=> D-Ribulose 5-phosphate. 6-Phospho-D-gluconate + NADP+ <=> D-Ribulose 5-phosphate + CO2 + NADPH + H+ (R01528, EC 1.1.1.44). Catalysed by 6-phosphogluconate dehydrogenase: Pgd (101788565). Alternatively: 6-Phospho-D-gluconate + NAD+ <=> D-Ribulose 5-phosphate + CO2 + NADH + H+ (R10221, EC 1.1.1.343). Catalysed by 6-phosphogluconate dehydrogenase: Pgd.
4. D-Ribulose 5-phosphate <=> D-Xylulose 5-phosphate (R01529, EC 5.1.3.1). Catalysed by ribulose-phosphate 3-epimerase: Rpe (100730209).
5. From the product of step 3: D-Ribulose 5-phosphate <=> D-Ribose 5-phosphate. D-Ribose 5-phosphate <=> D-Ribulose 5-phosphate (R01056, EC 5.3.1.6). Catalysed by ribose 5-phosphate isomerase A: Rpia (100725568).
6. D-Ribose 5-phosphate + D-Xylulose 5-phosphate <=> Sedoheptulose 7-phosphate + D-Glyceraldehyde 3-phosphate. Sedoheptulose 7-phosphate + D-Glyceraldehyde 3-phosphate <=> D-Ribose 5-phosphate + D-Xylulose 5-phosphate (R01641, EC 2.2.1.1). Catalysed by transketolase: Tktl2 (100722949), Tktl1 (100725793), Tkt (100726085).
7. Sedoheptulose 7-phosphate + D-Glyceraldehyde 3-phosphate <=> D-Erythrose 4-phosphate + D-Fructose 6-phosphate (R08575, EC 2.2.1.2). Catalysed by transaldolase: Taldo1 (100718064).
8. D-Erythrose 4-phosphate + D-Xylulose 5-phosphate <=> D-Fructose 6-phosphate + D-Glyceraldehyde 3-phosphate. D-Fructose 6-phosphate + D-Glyceraldehyde 3-phosphate <=> D-Erythrose 4-phosphate + D-Xylulose 5-phosphate (R01067, EC 2.2.1.1). Catalysed by transketolase: Tktl2, Tktl1, Tkt.
9. D-Fructose 6-phosphate <=> alpha-D-Glucose 6-phosphate. alpha-D-Glucose 6-phosphate <=> D-Fructose 6-phosphate (R13199, EC 5.3.1.9). Catalysed by glucose-6-phosphate isomerase: Gpi (100719769).
10. alpha-D-Glucose 6-phosphate <=> beta-D-Glucose 6-phosphate (R02739, EC 5.3.1.9). Catalysed by glucose-6-phosphate isomerase: Gpi.

Reductive pentose phosphate cycle (Calvin cycle) (module M00165, partly present):
1. CO2 + D-Ribulose 1,5-bisphosphate <=> 3-Phospho-D-glycerate. Reaction R00024. No gene is listed for this step.
2. 3-Phospho-D-glycerate <=> 3-Phospho-D-glyceroyl phosphate. ATP + 3-Phospho-D-glycerate <=> ADP + 3-Phospho-D-glyceroyl phosphate (R01512, EC 2.7.2.3). Catalysed by phosphoglycerate kinase: Pgk1 (100722820), Pgk2 (100728446).
3. 3-Phospho-D-glyceroyl phosphate <=> D-Glyceraldehyde 3-phosphate. D-Glyceraldehyde 3-phosphate + Orthophosphate + NAD+ <=> 3-Phospho-D-glyceroyl phosphate + NADH + H+ (R01061, EC 1.2.1.12). Catalysed by glyceraldehyde 3-phosphate dehydrogenase (phosphorylating): Gapdh (100135525).
4. D-Glyceraldehyde 3-phosphate <=> Glycerone phosphate (R01015, EC 5.3.1.1). Catalysed by triosephosphate isomerase (TIM): Tpi1 (100724719).
5. D-Glyceraldehyde 3-phosphate + Glycerone phosphate <=> D-Fructose 1,6-bisphosphate. D-Fructose 1,6-bisphosphate <=> Glycerone phosphate + D-Glyceraldehyde 3-phosphate (R01068, EC 4.1.2.13). Catalysed by fructose-bisphosphate aldolase, class I: Aldob (100720708), Aldoc (100725840), Aldoa (100730400).
6. D-Fructose 1,6-bisphosphate <=> D-Fructose 6-phosphate. D-Fructose 1,6-bisphosphate + H2O <=> D-Fructose 6-phosphate + Orthophosphate (R00762, EC 3.1.3.11). Catalysed by fructose-1,6-bisphosphatase I: Fbp1 (100731650), Fbp2 (100732473).
7. D-Fructose 6-phosphate + D-Glyceraldehyde 3-phosphate <=> D-Erythrose 4-phosphate + D-Xylulose 5-phosphate. Reaction R01067 (Tktl2, Tktl1, Tkt), as in step 8 of module M00004.
8. D-Erythrose 4-phosphate + Glycerone phosphate <=> Sedoheptulose 1,7-bisphosphate. Sedoheptulose 1,7-bisphosphate <=> Glycerone phosphate + D-Erythrose 4-phosphate (R01829, EC 4.1.2.13). Catalysed by fructose-bisphosphate aldolase, class I: Aldob, Aldoc, Aldoa.
9. From the product of step 7: D-Erythrose 4-phosphate + D-Fructose 6-phosphate <=> Sedoheptulose 7-phosphate + D-Glyceraldehyde 3-phosphate. Reaction R08575 (Taldo1), as in step 7 of module M00004.
10. From the product of step 8: Sedoheptulose 1,7-bisphosphate <=> Sedoheptulose 7-phosphate. Reaction R01845. No gene is listed for this step.
11. Sedoheptulose 7-phosphate + D-Glyceraldehyde 3-phosphate <=> D-Ribose 5-phosphate + D-Xylulose 5-phosphate. Reaction R01641 (Tktl2, Tktl1, Tkt), as in step 6 of module M00004.
12. D-Ribose 5-phosphate <=> D-Ribulose 5-phosphate. Reaction R01056 (Rpia), as in step 5 of module M00004.
13. From the product of step 11: D-Xylulose 5-phosphate <=> D-Ribulose 5-phosphate. Reaction R01529 (Rpe), as in step 4 of module M00004.
14. D-Ribulose 5-phosphate <=> D-Ribulose 1,5-bisphosphate. Reaction R01523. No gene is listed for this step.

Further reactions:
- Acetyl-CoA <=> Malonyl-CoA. ATP + Acetyl-CoA + HCO3- <=> ADP + Orthophosphate + Malonyl-CoA (R00742, EC 6.4.1.2). Catalysed by acetyl-CoA carboxylase / biotin carboxylase 2: Acacb (100728089); acetyl-CoA carboxylase / biotin carboxylase 1: Acaca (100733410).
- 3-Hydroxypropionyl-CoA <=> Propenoyl-CoA. 3-Hydroxypropionyl-CoA <=> Propenoyl-CoA + H2O (R03045, EC 4.2.1.17). Catalysed by enoyl-CoA hydratase: Echs1 (100728489); enoyl-CoA hydratase / 3-hydroxyacyl-CoA dehydrogenase / 3,2-trans-enoyl-CoA isomerase: 100135519, 100732696; enoyl-CoA hydratase / long-chain 3-hydroxyacyl-CoA dehydrogenase: Hadha (100723555).
- Propanoyl-CoA <=> (S)-Methylmalonyl-CoA. ATP + Propanoyl-CoA + HCO3- <=> ADP + Orthophosphate + (S)-Methylmalonyl-CoA (R01859, EC 6.4.1.3). Catalysed by propionyl-CoA carboxylase alpha subunit: Pcca (100722933); propionyl-CoA carboxylase beta subunit: Pccb (100729570).
- (S)-Methylmalonyl-CoA <=> (R)-Methylmalonyl-CoA. (R)-Methylmalonyl-CoA <=> (S)-Methylmalonyl-CoA (R02765, EC 5.1.99.1). Catalysed by methylmalonyl-CoA/ethylmalonyl-CoA epimerase: Mcee (100715623).
- (R)-Methylmalonyl-CoA <=> Succinyl-CoA (R00833, EC 5.4.99.2). Catalysed by methylmalonyl-CoA mutase: Mmut (100728163).
- Succinate <=> Fumarate. Quinone + Succinate <=> Hydroquinone + Fumarate (R02164, EC 1.3.5.1). Catalysed by succinate dehydrogenase (ubiquinone) flavoprotein subunit: Sdha (100735509); succinate dehydrogenase (ubiquinone) iron-sulfur subunit: Sdhb (100728812); succinate dehydrogenase (ubiquinone) cytochrome b560 subunit: Sdhc (100728963); succinate dehydrogenase (ubiquinone) membrane anchor subunit: Sdhd (100734731).
- Fumarate <=> (S)-Malate. (S)-Malate <=> Fumarate + H2O (R01082, EC 4.2.1.2). Catalysed by fumarate hydratase, class II: Fh (100723287).
- Crotonoyl-CoA <=> (S)-3-Hydroxybutanoyl-CoA. (S)-3-Hydroxybutanoyl-CoA <=> Crotonoyl-CoA + H2O (R03026, EC 4.2.1.17). Catalysed by enoyl-CoA hydratase: Echs1; enoyl-CoA hydratase / 3-hydroxyacyl-CoA dehydrogenase / 3,2-trans-enoyl-CoA isomerase: 100135519, 100732696; enoyl-CoA hydratase / long-chain 3-hydroxyacyl-CoA dehydrogenase: Hadha.
- (S)-3-Hydroxybutanoyl-CoA <=> Acetoacetyl-CoA. (S)-3-Hydroxybutanoyl-CoA + NAD+ <=> Acetoacetyl-CoA + NADH + H+ (R01975, EC 1.1.1.35). Catalysed by 3-hydroxyacyl-CoA dehydrogenase: Hadh (100715786); enoyl-CoA hydratase / 3-hydroxyacyl-CoA dehydrogenase / 3,2-trans-enoyl-CoA isomerase: 100135519, 100732696.
- Acetoacetyl-CoA <=> Acetyl-CoA. 2 Acetyl-CoA <=> CoA + Acetoacetyl-CoA (R00238, EC 2.3.1.9). Catalysed by acetyl-CoA C-acetyltransferase: Acat2 (100714379), Acat1 (100717423).
- Pyruvate <=> Oxaloacetate. ATP + Pyruvate + HCO3- <=> ADP + Orthophosphate + Oxaloacetate (R00344, EC 6.4.1.1). Catalysed by pyruvate carboxylase: Pc (100719498).
- Oxaloacetate <=> (S)-Malate. (S)-Malate + NAD+ <=> Oxaloacetate + NADH + H+ (R00342, EC 1.1.1.37). Catalysed by malate dehydrogenase: Mdh1 (100734239); malate dehydrogenase: Mdh2 (100723643).
- 2-Oxoglutarate <=> Isocitrate. Isocitrate + NADP+ <=> 2-Oxoglutarate + CO2 + NADPH + H+ (R00267, EC 1.1.1.42). Catalysed by isocitrate dehydrogenase: Idh2 (100726681), Idh1 (100729107).
- Isocitrate <=> cis-Aconitate. Isocitrate <=> cis-Aconitate + H2O (R01900, EC 4.2.1.3). Catalysed by aconitate hydratase: Aco2 (100716169), Aco1 (100720793).
- cis-Aconitate <=> Citrate. Citrate <=> cis-Aconitate + H2O (R01325, EC 4.2.1.3). Catalysed by aconitate hydratase: Aco2, Aco1.
- Citrate <=> Acetyl-CoA. ATP + Citrate + CoA <=> ADP + Orthophosphate + Acetyl-CoA + Oxaloacetate (R00352, EC 2.3.3.8). Catalysed by ATP citrate (pro-S)-lyase: Acly (100714933).
- (2S)-Ethylmalonyl-CoA <=> (2R)-Ethylmalonyl-CoA (R09979, EC 5.1.99.1). Catalysed by methylmalonyl-CoA/ethylmalonyl-CoA epimerase: Mcee.
- Oxaloacetate + Acetyl-CoA <=> Citrate. Citrate + CoA <=> Acetyl-CoA + H2O + Oxaloacetate (R00351, EC 2.3.3.1). Catalysed by citrate synthase: Cs (100720274).
- Isocitrate <=> Oxalosuccinate. Isocitrate + NADP+ <=> Oxalosuccinate + NADPH + H+ (R01899, EC 1.1.1.42). Catalysed by isocitrate dehydrogenase: Idh2, Idh1.
- Oxalosuccinate <=> 2-Oxoglutarate. Oxalosuccinate <=> 2-Oxoglutarate + CO2 (R00268, EC 1.1.1.42). Catalysed by isocitrate dehydrogenase: Idh2, Idh1.
- 2-Oxoglutarate <=> L-Glutamate. L-Glutamate + NADP+ + H2O <=> 2-Oxoglutarate + Ammonia + NADPH + H+ (R00248, EC 1.4.1.3). Catalysed by glutamate dehydrogenase (NAD(P)+): Glud1 (100722523).
- Glutaryl-CoA <=> Crotonoyl-CoA. Glutaryl-CoA + Electron-transferring flavoprotein <=> Crotonoyl-CoA + Reduced electron-transferring flavoprotein + CO2 (R02488, EC 1.3.8.6). Catalysed by glutaryl-CoA dehydrogenase: Gcdh (100714939).
- L-2-Aminoadipate <=> 2-Oxoadipate. L-2-Aminoadipate + 2-Oxoglutarate <=> 2-Oxoadipate + L-Glutamate (R01939, EC 2.6.1.39). Catalysed by kynurenine/2-aminoadipate aminotransferase: Aadat (100727941).
- Glycine <=> L-Serine. 5,10-Methylenetetrahydrofolate + Glycine + H2O <=> Tetrahydrofolate + L-Serine (R00945, EC 2.1.2.1). Catalysed by glycine hydroxymethyltransferase: Shmt2 (100725949), Shmt1 (100733584).
- L-Serine <=> Hydroxypyruvate. L-Serine + Glyoxylate <=> Hydroxypyruvate + Glycine (R00588, EC 2.6.1.45). Catalysed by alanine-glyoxylate transaminase / serine-glyoxylate transaminase / serine-pyruvate transaminase: Agxt (100732498).
- Hydroxypyruvate <=> D-Glycerate. D-Glycerate + NAD+ <=> Hydroxypyruvate + NADH + H+ (R01388, EC 1.1.1.81). Catalysed by glyoxylate/hydroxypyruvate reductase: Grhpr (100713105).
- D-Glycerate <=> 2-Phospho-D-glycerate. D-Glycerate + ATP <=> 2-Phospho-D-glycerate + ADP (R08572, EC 2.7.1.165). Catalysed by glycerate 2-kinase: Glyctk (100715727).
- 2-Phospho-D-glycerate <=> Phosphoenolpyruvate. 2-Phospho-D-glycerate <=> Phosphoenolpyruvate + H2O (R00658, EC 4.2.1.11). Catalysed by enolase 1/2/3: Eno1 (100306968), Eno3 (100723905), Eno2 (100723977).
- 5-Carboxy-2-pentenoyl-CoA <=> (3S)-3-Hydroxyadipyl-CoA. 5-Carboxy-2-pentenoyl-CoA + H2O <=> (3S)-3-Hydroxyadipyl-CoA (R06942, EC 4.2.1.17). Catalysed by enoyl-CoA hydratase: Echs1; enoyl-CoA hydratase / 3-hydroxyacyl-CoA dehydrogenase / 3,2-trans-enoyl-CoA isomerase: 100135519, 100732696; enoyl-CoA hydratase / long-chain 3-hydroxyacyl-CoA dehydrogenase: Hadha.
- (3S)-3-Hydroxyadipyl-CoA <=> 3-Oxoadipyl-CoA. (3S)-3-Hydroxyadipyl-CoA + NAD+ <=> 3-Oxoadipyl-CoA + NADH + H+ (R06941, EC 1.1.1.35). Catalysed by 3-hydroxyacyl-CoA dehydrogenase: Hadh; enoyl-CoA hydratase / 3-hydroxyacyl-CoA dehydrogenase / 3,2-trans-enoyl-CoA isomerase: 100135519, 100732696.
- Oxaloacetate <=> L-Aspartate. L-Aspartate + 2-Oxoglutarate <=> Oxaloacetate + L-Glutamate (R00355, EC 2.6.1.1). Catalysed by aspartate aminotransferase, cytoplasmic: Got1 (100724256), Got1l1 (100729418); aspartate aminotransferase, mitochondrial: Got2 (100718036).
- Pyruvate <=> L-Alanine. L-Alanine + 2-Oxoglutarate <=> Pyruvate + L-Glutamate (R00258, EC 2.6.1.2). Catalysed by alanine transaminase: Gpt (100716607), Gpt2 (100724098).
- Acetate <=> Acetyl-CoA. ATP + Acetate + CoA <=> AMP + Diphosphate + Acetyl-CoA (R00235, EC 6.2.1.1). Catalysed by acetyl-CoA synthetase: Acss1 (100721003), Acss2 (100733496).
- Formate + Tetrahydrofolate <=> 10-Formyltetrahydrofolate. Tetrahydrofolate + Formate + ATP <=> ADP + Orthophosphate + 10-Formyltetrahydrofolate (R00943, EC 6.3.4.3). Catalysed by methylenetetrahydrofolate dehydrogenase (NADP+) / methenyltetrahydrofolate cyclohydrolase / formyltetrahydrofolate synthetase: Mthfd1 (100734825).
- 10-Formyltetrahydrofolate <=> 5,10-Methenyltetrahydrofolate. 5,10-Methenyltetrahydrofolate + H2O <=> 10-Formyltetrahydrofolate + H+ (R01655, EC 3.5.4.9). Catalysed by methylenetetrahydrofolate dehydrogenase (NADP+) / methenyltetrahydrofolate cyclohydrolase / formyltetrahydrofolate synthetase: Mthfd1.
- 5,10-Methenyltetrahydrofolate <=> 5,10-Methylenetetrahydrofolate. 5,10-Methylenetetrahydrofolate + NADP+ <=> 5,10-Methenyltetrahydrofolate + NADPH (R01220, EC 1.5.1.5). Catalysed by methylenetetrahydrofolate dehydrogenase (NADP+) / methenyltetrahydrofolate cyclohydrolase / formyltetrahydrofolate synthetase: Mthfd1.
- (2R)-3-Sulfolactate <=> 3-Sulfopyruvate. (2R)-3-Sulfolactate + NAD+ <=> 3-Sulfopyruvate + NADH + H+ (R07136, EC 1.1.1.37). Catalysed by malate dehydrogenase: Mdh1; malate dehydrogenase: Mdh2.
- 3-Oxopropanoate <=> Acetyl-CoA. 3-Oxopropanoate + CoA + NAD+ <=> Acetyl-CoA + CO2 + NADH + H+ (R00705, EC 1.2.1.18, 1.2.1.27). Catalysed by malonate-semialdehyde dehydrogenase (acetylating) / methylmalonate-semialdehyde dehydrogenase: Aldh6a1 (100732213).
- 3-Oxopropanoate <=> Acetyl-CoA. 3-Oxopropanoate + CoA + NADP+ <=> Acetyl-CoA + CO2 + NADPH + H+ (R00706, EC 1.2.1.18). Catalysed by malonate-semialdehyde dehydrogenase (acetylating) / methylmalonate-semialdehyde dehydrogenase: Aldh6a1.
- Glycerone <=> Glycerone phosphate. ATP + Glycerone <=> ADP + Glycerone phosphate (R01011, EC 2.7.1.29). Catalysed by triose/dihydroxyacetone kinase / FAD-AMP lyase (cyclizing): Tkfc (100727199).
- D-Fructose 6-phosphate <=> D-Fructose 1,6-bisphosphate. ATP + D-Fructose 6-phosphate <=> ADP + D-Fructose 1,6-bisphosphate (R00756, EC 2.7.1.11). Catalysed by 6-phosphofructokinase 1: Pfkl (100720033), Pfkp (100722738), Pfkm (100733625).
- (S)-Malate <=> Pyruvate + CO2. (S)-Malate + NADP+ <=> Pyruvate + CO2 + NADPH + H+ (R00216, EC 1.1.1.40). Catalysed by malate dehydrogenase (oxaloacetate-decarboxylating)(NADP+): Me3 (100715507), Me1 (100728635).
- Sulfate <=> Adenylyl sulfate. ATP + Sulfate <=> Diphosphate + Adenylyl sulfate (R00529, EC 2.7.7.4). Catalysed by 3'-phosphoadenosine 5'-phosphosulfate synthase: Papss1 (100135593), Papss2 (100379231).
- Adenylyl sulfate <=> 3'-Phosphoadenylyl sulfate. ATP + Adenylyl sulfate <=> ADP + 3'-Phosphoadenylyl sulfate (R00509, EC 2.7.1.25). Catalysed by 3'-phosphoadenosine 5'-phosphosulfate synthase: Papss1, Papss2.
- Acetaldehyde <=> Acetate. Acetaldehyde + NAD+ + H2O <=> Acetate + NADH + H+ (R00710, EC 1.2.1.3). Catalysed by aldehyde dehydrogenase (NAD+): Aldh16a1 (100727478), Aldh3a2 (100728950), Aldh2 (100730314), Aldh1b1 (100734441); aldehyde dehydrogenase family 9 member A1: Aldh9a1 (100732288); aldehyde dehydrogenase family 7 member A1: Aldh7a1 (100732238).
- Acetaldehyde <=> Acetate. Acetaldehyde + NADP+ + H2O <=> Acetate + NADPH + H+ (R00711, EC 1.2.1.5). Catalysed by aldehyde dehydrogenase (NAD(P)+): Aldh3b1 (100726747), Aldh3a1 (100729236), 100735916.
- Ethylene oxide <=> Ethylene glycol. Ethylene oxide + H2O <=> Ethylene glycol (R05842, EC 3.3.2.10). Catalysed by soluble epoxide hydrolase / lipid-phosphate phosphatase: Ephx2 (100734490).
- Glycolate <=> Glyoxylate. Glycolate + NADP+ <=> Glyoxylate + NADPH + H+ (R00465, EC 1.1.1.79). Catalysed by glyoxylate/hydroxypyruvate reductase: Grhpr.
- Glycolate <=> Glyoxylate. Glycolate + Oxygen <=> Glyoxylate + Hydrogen peroxide (R00475, EC 1.1.3.15). Catalysed by (S)-2-hydroxy-acid oxidase: Hao1 (100732140).
- Succinate <=> Succinyl-CoA. ITP + Succinate + CoA <=> IDP + Orthophosphate + Succinyl-CoA (R00727, EC 6.2.1.4). Catalysed by succinyl-CoA synthetase alpha subunit: Suclg1 (100730352); succinyl-CoA synthetase beta subunit: Sucla2 (100714608), Suclg2 (100720077).
- Fumarate + Acetoacetate <=> 4-Fumarylacetoacetate. Acetoacetate + Fumarate <=> 4-Fumarylacetoacetate + H2O (R01364, EC 3.7.1.2). Catalysed by fumarylacetoacetase: Fah (100733549).
- Pyruvate <=> Phosphoenolpyruvate. ATP + Pyruvate <=> ADP + Phosphoenolpyruvate (R00200, EC 2.7.1.40). Catalysed by pyruvate kinase: Pkm (100736056).
- Pyruvate <=> Acetyl-CoA. Pyruvate + CoA + NAD+ <=> Acetyl-CoA + CO2 + NADH + H+ (R00209, EC 1.2.1.104). Catalysed by pyruvate dehydrogenase E1 component subunit alpha: Pdha2 (100721619), Pdha1 (100735725); pyruvate dehydrogenase E1 component subunit beta: Pdhb (100733476); dihydrolipoyl dehydrogenase: Dld (100721798); pyruvate dehydrogenase E2 component (dihydrolipoyllysine-residue acetyltransferase): Dlat (100735563).
- Succinate semialdehyde <=> Succinate. Succinate semialdehyde + NAD+ + H2O <=> Succinate + NADH + H+ (R00713, EC 1.2.1.24). Catalysed by succinate-semialdehyde dehydrogenase: Aldh5a1 (100735182).
- Oxaloacetate <=> Phosphoenolpyruvate. GTP + Oxaloacetate <=> GDP + Phosphoenolpyruvate + CO2 (R00431, EC 4.1.1.32). Catalysed by phosphoenolpyruvate carboxykinase (GTP): Pck2 (100715252), Pck1 (100724258).
- Oxaloacetate <=> Phosphoenolpyruvate. ITP + Oxaloacetate <=> IDP + Phosphoenolpyruvate + CO2 (R00726, EC 4.1.1.32). Catalysed by phosphoenolpyruvate carboxykinase (GTP): Pck2, Pck1.
- L-Glutamate <=> 2-Oxoglutarate. L-Glutamate + NAD+ + H2O <=> 2-Oxoglutarate + Ammonia + NADH + H+ (R00243, EC 1.4.1.3). Catalysed by glutamate dehydrogenase (NAD(P)+): Glud1.
